Nucleotide excision repair - Polynucleobacter sp. SHI8
KEGG pathway poln03420
Organism: Polynucleobacter sp. SHI8 (Prokaryotes > Bacteria > Betaproteobacteria > Polynucleobacter)
The steps and any description are KEGG's general ones. This genome's genes are matched to them by orthology.
Only part of this genome's gene assignments is listed here.
Class: Genetic Information Processing > Replication and repair

Genes
ligA (PSHI8_12560): DNA ligase (NAD+) [K01972; EC 6.5.1.2]
polA (PSHI8_19790): DNA polymerase I [K02335; EC 2.7.7.7]
uvrA (PSHI8_21990): excinuclease ABC subunit A [K03701]
uvrB (PSHI8_08710): excinuclease ABC subunit B [K03702]
uvrC (PSHI8_14290): excinuclease ABC subunit C [K03703]
mfd (PSHI8_11690): transcription-repair coupling factor (superfamily II helicase) [K03723; EC 5.6.2.4]
